A KEGG organism pathway
Organism: Candidatus Bandiella numerosa (Prokaryotes > Bacteria > Alphaproteobacteria > Bandiella)
Derived from the reference map by orthology, which does not show that the pathway is active here.

Reaction sequence 1:
1. L-Aspartate => 4-Phospho-L-aspartate. ATP + L-Aspartate <=> ADP + 4-Phospho-L-aspartate (R00480, EC 2.7.2.4). Catalysed by aspartate kinase: N3Z17_05550.
2. 4-Phospho-L-aspartate => L-Aspartate 4-semialdehyde. L-Aspartate 4-semialdehyde + Orthophosphate + NADP+ <=> 4-Phospho-L-aspartate + NADPH + H+ (R02291, EC 1.2.1.11). Catalysed by aspartate-semialdehyde dehydrogenase: N3Z17_00210.
3. L-Aspartate 4-semialdehyde => (2S,4S)-4-Hydroxy-2,3,4,5-tetrahydrodipicolinate. L-Aspartate 4-semialdehyde + Pyruvate <=> (2S,4S)-4-Hydroxy-2,3,4,5-tetrahydrodipicolinate + H2O (R10147, EC 4.3.3.7). Catalysed by 4-hydroxy-tetrahydrodipicolinate synthase: dapA (N3Z17_01725).
4. (2S,4S)-4-Hydroxy-2,3,4,5-tetrahydrodipicolinate => 2,3,4,5-Tetrahydrodipicolinate. 2,3,4,5-Tetrahydrodipicolinate + NAD+ + H2O <=> (2S,4S)-4-Hydroxy-2,3,4,5-tetrahydrodipicolinate + NADH + H+ (R04198, EC 1.17.1.8). Catalysed by 4-hydroxy-tetrahydrodipicolinate reductase: dapB (N3Z17_01730). Alternatively: 2,3,4,5-Tetrahydrodipicolinate + NADP+ + H2O <=> (2S,4S)-4-Hydroxy-2,3,4,5-tetrahydrodipicolinate + NADPH + H+ (R04199, EC 1.17.1.8). Catalysed by 4-hydroxy-tetrahydrodipicolinate reductase: dapB.
5. 2,3,4,5-Tetrahydrodipicolinate => LL-2,6-Diaminoheptanedioate. LL-2,6-Diaminoheptanedioate + 2-Oxoglutarate <=> 2,3,4,5-Tetrahydrodipicolinate + L-Glutamate + H2O (R07613, EC 2.6.1.83). Catalysed by LL-diaminopimelate aminotransferase: N3Z17_01715.
6. LL-2,6-Diaminoheptanedioate <=> meso-2,6-Diaminoheptanedioate (R02735, EC 5.1.1.7). Catalysed by diaminopimelate epimerase: dapF (N3Z17_01720).
7. meso-2,6-Diaminoheptanedioate => L-Lysine. meso-2,6-Diaminoheptanedioate <=> L-Lysine + CO2 (R00451, EC 4.1.1.20). Catalysed by diaminopimelate decarboxylase: lysA (N3Z17_05555).

Reaction sequence 2:
1. D-Fructose 6-phosphate + D-Glyceraldehyde 3-phosphate <=> D-Erythrose 4-phosphate + D-Xylulose 5-phosphate (R01067, EC 2.2.1.1). Catalysed by transketolase: tkt (N3Z17_03005).
2. D-Erythrose 4-phosphate + D-Fructose 6-phosphate <=> Sedoheptulose 7-phosphate + D-Glyceraldehyde 3-phosphate. Sedoheptulose 7-phosphate + D-Glyceraldehyde 3-phosphate <=> D-Erythrose 4-phosphate + D-Fructose 6-phosphate (R08575, EC 2.2.1.2). Catalysed by transaldolase: fsa (N3Z17_06095).
3. Sedoheptulose 7-phosphate + D-Glyceraldehyde 3-phosphate <=> D-Ribose 5-phosphate + D-Xylulose 5-phosphate (R01641, EC 2.2.1.1). Catalysed by transketolase: tkt.
4. D-Xylulose 5-phosphate <=> D-Ribulose 5-phosphate. D-Ribulose 5-phosphate <=> D-Xylulose 5-phosphate (R01529, EC 5.1.3.1). Catalysed by ribulose-phosphate 3-epimerase: rpe (N3Z17_02370).
5. D-Ribulose 5-phosphate <=> D-Ribose 5-phosphate. D-Ribose 5-phosphate <=> D-Ribulose 5-phosphate (R01056, EC 5.3.1.6). Catalysed by ribose 5-phosphate isomerase B: rpiB (N3Z17_05385).

Reaction sequence 3:
1. Oxaloacetate + Acetyl-CoA => Citrate. Citrate + CoA <=> Acetyl-CoA + H2O + Oxaloacetate (R00351, EC 2.3.3.1). Catalysed by citrate synthase: N3Z17_00185.
2. Citrate => Isocitrate. Citrate <=> cis-Aconitate + H2O (R01325, EC 4.2.1.3). Catalysed by aconitate hydratase: acnA (N3Z17_01370). Then: Isocitrate <=> cis-Aconitate + H2O (R01900, EC 4.2.1.3). Catalysed by aconitate hydratase: acnA. Alternatively: Citrate <=> Isocitrate (R01324, EC 4.2.1.3). Catalysed by aconitate hydratase: acnA.
3. Isocitrate => 2-Oxoglutarate. Isocitrate + NADP+ <=> Oxalosuccinate + NADPH + H+ (R01899, EC 1.1.1.42). Catalysed by isocitrate dehydrogenase: N3Z17_00865. Then: Oxalosuccinate <=> 2-Oxoglutarate + CO2 (R00268, EC 1.1.1.42). Catalysed by isocitrate dehydrogenase: N3Z17_00865. Alternatively: Isocitrate + NADP+ <=> 2-Oxoglutarate + CO2 + NADPH + H+ (R00267, EC 1.1.1.42). Catalysed by isocitrate dehydrogenase: N3Z17_00865.

Reaction sequence 4 (genes listed for only part of it):
1. Glycerone phosphate <=> D-Glyceraldehyde 3-phosphate. D-Glyceraldehyde 3-phosphate <=> Glycerone phosphate (R01015, EC 5.3.1.1). Catalysed by triosephosphate isomerase (TIM): tpiA (N3Z17_02275).
2. D-Glyceraldehyde 3-phosphate <=> 3-Phospho-D-glyceroyl phosphate. D-Glyceraldehyde 3-phosphate + Orthophosphate + NAD+ <=> 3-Phospho-D-glyceroyl phosphate + NADH + H+ (R01061, EC 1.2.1.12). Catalysed by glyceraldehyde 3-phosphate dehydrogenase (phosphorylating): gap (N3Z17_02910).
3. 3-Phospho-D-glyceroyl phosphate <=> 3-Phospho-D-glycerate. ATP + 3-Phospho-D-glycerate <=> ADP + 3-Phospho-D-glyceroyl phosphate (R01512, EC 2.7.2.3). Catalysed by phosphoglycerate kinase: N3Z17_02915.
4. 3-Phospho-D-glycerate <=> 2-Phospho-D-glycerate. 2-Phospho-D-glycerate <=> 3-Phospho-D-glycerate (R01518, EC 5.4.2.12). Catalysed by 2,3-bisphosphoglycerate-independent phosphoglycerate mutase: gpmI (N3Z17_05415).
5. 2-Phospho-D-glycerate <=> Phosphoenolpyruvate. 2-Phospho-D-glycerate <=> Phosphoenolpyruvate + H2O (R00658, EC 4.2.1.11). Catalysed by enolase 1/2/3: eno (N3Z17_02340).
6. Phosphoenolpyruvate => Pyruvate. Reaction R00200. No gene is listed for this step.

Further reactions:
* Shikimate => Shikimate 3-phosphate. ATP + Shikimate <=> ADP + Shikimate 3-phosphate (R02412, EC 2.7.1.71). Catalysed by shikimate kinase: N3Z17_03750.
* L-Methionine => S-Adenosyl-L-methionine. Orthophosphate + Diphosphate + S-Adenosyl-L-methionine <=> ATP + L-Methionine + H2O (R00177, EC 2.5.1.6). Catalysed by S-adenosylmethionine synthetase: metK (N3Z17_06395).
* L-Arginine => L-Ornithine + Urea. L-Arginine + H2O <=> L-Ornithine + Urea (R00551, EC 3.5.3.1). Catalysed by arginase: N3Z17_07080.
* D-Fructose 1,6-bisphosphate <=> D-Glyceraldehyde 3-phosphate. D-Fructose 1,6-bisphosphate <=> Glycerone phosphate + D-Glyceraldehyde 3-phosphate (R01068, EC 4.1.2.13). Catalysed by fructose-bisphosphate aldolase, class I: N3Z17_01390.
* Phenylpyruvate => L-Phenylalanine. L-Phenylalanine + 2-Oxoglutarate <=> Phenylpyruvate + L-Glutamate (R00694, EC 2.6.1.1). Catalysed by aspartate aminotransferase: N3Z17_03110.
* 3-(4-Hydroxyphenyl)pyruvate => L-Tyrosine. L-Tyrosine + 2-Oxoglutarate <=> 3-(4-Hydroxyphenyl)pyruvate + L-Glutamate (R00734, EC 2.6.1.1). Catalysed by aspartate aminotransferase: N3Z17_03110.
* D-Ribose 5-phosphate => 5-Phospho-alpha-D-ribose 1-diphosphate. ATP + D-Ribose 5-phosphate <=> AMP + 5-Phospho-alpha-D-ribose 1-diphosphate (R01049, EC 2.7.6.1). Catalysed by ribose-phosphate pyrophosphokinase: prs (N3Z17_03000).
* L-Aspartate <=> Oxaloacetate. L-Aspartate + 2-Oxoglutarate <=> Oxaloacetate + L-Glutamate (R00355, EC 2.6.1.1). Catalysed by aspartate aminotransferase: N3Z17_03110.
* L-Glutamate => L-Glutamine. ATP + L-Glutamate + Ammonia <=> ADP + Orthophosphate + L-Glutamine (R00253, EC 6.3.1.2). Catalysed by glutamine synthetase: N3Z17_00545.
* L-Threonine <=> Glycine. L-Threonine <=> Glycine + Acetaldehyde (R00751, EC 4.1.2.48). Catalysed by threonine aldolase: N3Z17_04110, N3Z17_04425, N3Z17_04430.
* Glycine <=> L-Serine. 5,10-Methylenetetrahydrofolate + Glycine + H2O <=> Tetrahydrofolate + L-Serine (R00945, EC 2.1.2.1). Catalysed by glycine hydroxymethyltransferase: N3Z17_03085.

The pathway described above: Biosynthesis of amino acids - Candidatus Bandiella numerosa
KEGG pathway bnu01230
Class: Pathway map

This map presents a modular architecture of the biosynthesis pathways of twenty amino acids, which may be viewed as consisting of the core part and its extensions. The core part is the KEGG module for conversion of three-carbon compounds from glyceraldehyde-3P to pyruvate, together with the pathways around serine and glycine. This KEGG module is the most conserved one in the KEGG MODULE database and is found in almost all the completely sequenced genomes. The extensions are the pathways containing the reaction modules RM001, RM033, RM032, and RM002 for biosynthesis of branched-chain amino acids (left) and basic amino acids (bottom), and the pathways for biosynthesis of histidine and aromatic amino acids (top right). It is interesting to note that the so-called essential amino acids that cannot be synthesized in human and other organisms generally appear in these extensions. Furthermore, the bottom extension of basic amino acids appears to be most divergent containing multiple pathways for lysine biosynthesis and multiple gene sets for arginine biosynthesis.

Modules complete in this genome:
* Lysine biosynthesis, DAP aminotransferase pathway, aspartate => lysine (M00527)
* Citrate cycle, first carbon oxidation, oxaloacetate => 2-oxoglutarate (M00010)
* PRPP biosynthesis, ribose-5P => PRPP (M00005)
* Pentose phosphate pathway, non-oxidative phase, fructose-6P => ribose-5P (M00007)
